Nicotinate and nicotinamide metabolism in Lactobacillus rhamnosus (strain Lc 705)
Subsystem of Path2Models BMID000000141617, a genome-scale metabolic model of Lactobacillus rhamnosus (strain Lc 705). It holds 18 reactions and 15 genes.
The model assigns no subsystems; reactions are grouped by the KEGG pathway of their KEGG reaction, so a group may be only a fragment of its pathway. Arrows are two-way because the pipeline did not curate directions.

- H(+) + hydrogen peroxide + Iminoaspartate ⇌ dioxygen + L-aspartate(1-) in the intracellular. L-aspartate:oxygen oxidoreductase (EC 1.4.3.16), encoded by MetaCyc_GHIC_1712_MONOMER.
- Iminoaspartate + glycerone phosphate ⇌ 2 H2O + quinolinate(2-) + phosphate in the intracellular. glycerone phosphate:iminosuccinate alkyltransferase (cyclizing) (EC 2.5.1.72), no gene assigned.
- 2 H(+) + 5-phosphoribosyl diphosphate + quinolinate(2-) ⇌ diphosphate(3-) + CO(2) + nicotinate beta-D-ribonucleotide in the intracellular. Nicotinate-nucleotide:pyrophosphate phosphoribosyltransferase (carboxylating) (EC 2.4.2.19), no gene assigned.
- H2O + deamido-NAD(2-) ⇌ 2 H(+) + AMP + nicotinate beta-D-ribonucleotide in the intracellular. Deamino-NAD+ nucleotidohydrolase (EC 3.6.1.22, 3.6.1.9), encoded by LC705_00607.
- H(+) + nicotinate beta-D-ribonucleotide + ATP ⇌ diphosphate(3-) + deamido-NAD(2-) in the intracellular. ATP:nicotinamide-nucleotide adenylyltransferase (EC 2.7.7.1, 2.7.7.18), encoded by LC705_01716 or MetaCyc_GHIC_2158_MONOMER.
- H(+) + diphosphate(3-) + AMP + NAD(+) ⇌ NH4(+) + ATP + deamido-NAD(2-) in the intracellular. deamido-NAD+:ammonia ligase (AMP-forming) (EC 6.3.1.5, 6.3.5.1), encoded by LC705_01840 or MetaCyc_GHIC_2159_MONOMER.
- H2O + ATP + deamido-NAD(2-) + L-glutamine zwitterion ⇌ H(+) + diphosphate(3-) + AMP + NAD(+) + L-glutamate in the intracellular. Deamido-NAD+:L-glutamine amido-ligase (AMP-forming) (EC 6.3.1.5, 6.3.5.1), encoded by LC705_01840 or MetaCyc_GHIC_2159_MONOMER.
- H2O + NAD(+) ⇌ 2 H(+) + AMP + beta-nicotinamide D-ribonucleotide in the intracellular. NAD+ phosphohydrolase (EC 3.6.1.22, 3.6.1.9, 6.5.1.2), encoded by LC705_00607.
- H(+) + ATP + beta-nicotinamide D-ribonucleotide ⇌ diphosphate(3-) + NAD(+) in the intracellular. ATP:nicotinamide-nucleotide adenylyltransferase (EC 2.7.7.1, 2.7.7.18), encoded by LC705_01716.
- H(+) + NADP(+) + ADP ⇌ ATP + NAD(+) in the intracellular. ATP:NAD+ 2'-phosphotransferase (EC 2.7.1.23), encoded by LC705_00916 or MetaCyc_GHIC_2338_MONOMER.
- NADPH + NAD(+) ⇌ NADH(2-) + NADP(+) in the intracellular. NADPH:NAD+ oxidoreductase (EC 1.6.1.1, 1.6.1.2), encoded by LC705_00916.
- H2O + NAD(+) ⇌ H(+) + nicotinamide + ADP-D-ribose in the intracellular. NAD nucleosidase, mitochondrial (EC 3.2.2.5, 3.2.2.6, 3.5.1.-), no gene assigned.
- H(+) + nicotinamide + alpha-D-ribose 1-phosphate(2-) ⇌ beta-nicotinamide D-riboside + phosphate in the intracellular. N-Ribosylnicotinamide:orthophosphate ribosyltransferase (EC 2.4.2.1), encoded by LC705_00309.
- H2O + beta-nicotinamide D-ribonucleotide ⇌ H(+) + nicotinamide + D-ribose 5-phosphate in the intracellular. Nicotinamide D-ribonucleotide phosphoribohydrolase (EC 3.2.2.14), no gene assigned.
- H2O + nicotinamide ⇌ NH4(+) + nicotinate in the intracellular. Nicotinamide amidohydrolase (EC 3.5.1.19), encoded by MetaCyc_GHIC_1415_MONOMER.
- H(+) + nicotinate + alpha-D-ribose 1-phosphate(2-) ⇌ beta-D-ribosylnicotinate + phosphate in the intracellular. Nicotinate D-ribonucleoside:orthophosphate ribosyltransferase (EC 2.4.2.1), encoded by LC705_00309.
- H(+) + nicotinate + 5-phosphoribosyl diphosphate ⇌ diphosphate(3-) + nicotinate beta-D-ribonucleotide in the intracellular. Nicotinate D-ribonucleotide:diphosphate phosphoribosyltransferase (EC 2.4.2.11), encoded by LC705_01842 or LC705_02753 or MetaCyc_GHIC_2323_MONOMER or MetaCyc_GHIC_2324_MONOMER.
- H2O + beta-nicotinamide D-ribonucleotide ⇌ NH4(+) + nicotinate beta-D-ribonucleotide in the intracellular. Nicotinamide-D-ribonucleotide amidohydrolase (EC 3.5.1.42), encoded by MetaCyc_GHIC_1522_MONOMER.

Genes: LC705_00607, LC705_00309, LC705_01716, MetaCyc_GHIC_2158_MONOMER, LC705_01840, MetaCyc_GHIC_2159_MONOMER, LC705_01842, LC705_02753, MetaCyc_GHIC_2323_MONOMER, MetaCyc_GHIC_2324_MONOMER, LC705_00916, MetaCyc_GHIC_2338_MONOMER, MetaCyc_GHIC_1415_MONOMER, MetaCyc_GHIC_1522_MONOMER, MetaCyc_GHIC_1712_MONOMER